Pathway: Pentose and glucuronate interconversions - Marinomonas sp. RS-M-Aa-14
KEGG pathway mrsm00040
Organism: Marinomonas sp. RS-M-Aa-14 (Prokaryotes > Bacteria > other Gammaproteobacteria > Marinomonas)
Derived from the reference map by orthology, which does not show that the pathway is active here.
Only part of this genome's gene assignments is listed here.
Class: Metabolism > Carbohydrate metabolism

[Reactions]
* D-Xylulose <=> D-Xylulose 5-phosphate. ATP + D-Xylulose <=> ADP + D-Xylulose 5-phosphate (R01639, EC 2.7.1.17). Catalysed by xylulokinase: xylB (ACJ3XJ_06870), xylB (ACJ3XJ_20260).
